Folate biosynthesis in an organism or community that the file does not name
Subsystem of iBsu1103 (opencobra/m_model_collection), a genome-scale metabolic model of an organism or community that the file does not name. It holds 10 reactions and 13 genes.
The model file names no subsystems; reactions are grouped by the subsystem or pathway that their identifiers have in BiGG, VMH, KEGG or MetaCyc, so a group may be only a fragment of its pathway.

1. chorismate:L-glutamine aminotransferase (rxn01257), EC 2.6.1.85
   Chorismate + L-Glutamine <-> ADC + L-Glutamate  (cytosol)
   Genes: peg.74 and peg.75

2. Tetrahydrofolate:L-glutamate gamma-ligase (ADP-forming) (rxn00689), EC 6.3.2.17
   ATP + Tetrahydrofolate + L-Glutamate -> THF-L-glutamate + H+ + Phosphate + ADP  (cytosol)
   Genes: peg.2811

3. 7,8-dihydropteroate:L-glutamate ligase (ADP-forming) (rxn01603), EC 6.3.2.12, 6.3.2.17
   ATP + Dihydropteroate + L-Glutamate -> Dihydrofolate + H+ + Phosphate + ADP  (cytosol)
   Genes: peg.2811

4. 4-amino-4-deoxychorismate pyruvate-lyase (rxn03841), EC 4.1.3.38
   ADC -> ABEE + Pyruvate + H+  (cytosol)
   Genes: peg.76

5. 2-Amino-4-hydroxy-6-hydroxymethyl-7,8-dihydropteridine- (rxn02201), EC 2.5.1.15
   ABEE + 2-Amino-4-hydroxy-6-hydroxymethyl-7-8-dihydropteridinediphosphate -> PPi + Dihydropteroate  (cytosol)
   Genes: peg.77

6. 2-Amino-4-hydroxy-6-hydroxymethyl-7,8-dihydropteridine:4- (rxn02200), EC 2.5.1.15
   ABEE + 6-hydroxymethyl dihydropterin <-> Dihydropteroate + H2O  (cytosol)
   Genes: peg.77

7. NADPH:6,7-dihydropteridine oxidoreductase (rxn01314), EC 1.5.1.34
   NADPH + Dihydrobiopterin + H+ <-> Tetrahydrobiopterin + NADP  (cytosol)
   Genes: peg.566 or peg.783 or peg.548 or peg.1959

8. 2-Amino-4-hydroxy-6-(erythro-1,2,3-trihydroxypropyl) (rxn03167), EC 3.1.3.1
   7,8-Dihydroneopterin 3'-triphosphate + 3 H2O -> 3 H+ + 3 Phosphate + Dihydroneopterin  (cytosol)
   Genes: peg.574 or peg.941

9. 2-Amino-4-hydroxy-6-(D-erythro-1,2,3-trihydroxypropyl)-7,8- (rxn02504), EC 4.1.2.25
   Dihydroneopterin <-> 6-hydroxymethyl dihydropterin + Glycolaldehyde  (cytosol)
   Genes: peg.78

10. ATP:2-amino-4-hydroxy-6-hydroxymethyl-7,8-dihydropteridine (rxn02503), EC 2.7.6.3
   6-hydroxymethyl dihydropterin + ATP <-> 2-Amino-4-hydroxy-6-hydroxymethyl-7-8-dihydropteridinediphosphate + AMP  (cytosol)
   Genes: peg.79

Genes: peg.77, peg.76, peg.78, peg.2811, peg.79, peg.74, peg.75, peg.566, peg.783, peg.548, peg.1959, peg.574, peg.941